AGORA2 Bacillus cereus K 5975c: Nucleotide salvage pathway
Organism: Bacillus cereus K 5975c
4 reactions and 7 genes.

reaction | equation | compartment | EC | gene rule | PMID
ADPT: Adenine Phosphoribosyltransferase | Adenine + 5-Phospho-alpha-D-ribose 1-diphosphate → AMP + Diphosphate | cytosol | 2.4.2.7, 2.4.2.8 | WP_000346215.1 or IGY_RS05680 | -
GUAPRT: Guanine Phosphoribosyltransferase | Guanine + 5-Phospho-alpha-D-ribose 1-diphosphate → GMP + Diphosphate | cytosol | 2.4.2.22, 2.4.2.7, 2.4.2.8 | IGY_RS00080 or IGY_RS03665 | -
HXPRT: Hypoxanthine Phosphoribosyltransferase (Hypoxanthine) | Hypoxanthine + 5-Phospho-alpha-D-ribose 1-diphosphate → IMP + Diphosphate | cytosol | 2.4.2.8 | IGY_RS03665 or IGY_RS00080 | -
UPPRT: uracil phosphoribosyltransferase | 5-Phospho-alpha-D-ribose 1-diphosphate + uracil → Diphosphate + UMP | cytosol | 2.4.2.9 | (WP_000517539.1 or IGY_RS01280 or IGY_RS08240) and IGY_RS08240 | -